One subsystem of Lactobacillus plantarum strain Nizo2814 (Tjmoutinho/Lactobacillus), a genome-scale metabolic model of Lactiplantibacillus plantarum: 7 reactions and 7 genes.
The model file names no subsystems; reactions are grouped by the subsystem or pathway that their identifiers have in BiGG, VMH, KEGG or MetaCyc, so a group may be only a fragment of its pathway.

reaction | equation | compartment | EC | gene rule | PMID
(R)-Glycerate:NAD+ oxidoreductase | NAD + Glycerate <=> NADH + H+ + Tartronate semialdehyde | cytosol | 1.1.1.60 | 1590_._216_._peg_._1031 or 1590_._216_._peg_._1031 | -
(R)-Glycerate:NADP+ oxidoreductase | NADP + Glycerate <=> NADPH + H+ + Tartronate semialdehyde | cytosol | 1.1.1.60 | 1590_._216_._peg_._1031 or 1590_._216_._peg_._1031 | -
(R,R)-tartrate hydro-lyase (oxaloacetate-forming) | Tartrate => H2O + Oxaloacetate | cytosol | 4.2.1.32 | 1590_._216_._peg_._3336 or 1590_._216_._peg_._3335 | -
Glycolate:NADP+ oxidoreductase | NADP + Glycolate <=> NADPH + Glyoxalate + H+ | cytosol | 1.1.1.26, 1.1.1.79 | 1590_._216_._peg_._2794 and 1590_._216_._peg_._2794 | -
Glycolate:NAD+ oxidoreductase | NAD + Glycolate <=> NADH + Glyoxalate + H+ | cytosol | 1.1.1.26, 1.1.1.29, 1.1.99.14 | (1590_._216_._peg_._2794 and 1590_._216_._peg_._2794) or 1590_._216_._peg_._2794 | -
glycine synthase | NAD + Glycine + Tetrahydrofolate <=> NADH + CO2 + NH3 + 5-10-Methylenetetrahydrofolate | cytosol | 1.4.4.2, 1.8.1.4, 2.1.2.10 | 1590_._216_._peg_._1169 | -
hydroxypyruvate carboxy-lyase (glycolaldehyde-forming) | H+ + Hydroxypyruvate <=> CO2 + Glycolaldehyde | cytosol | 4.1.1.40 | 1590_._216_._peg_._435 or 1590_._216_._peg_._466 | -

Subsystem: Glyoxylate and dicarboxylate metabolism